One subsystem of SRR9219895.asm1 (Gibbons-Lab/2021_microbiome_course_data), a genome-scale metabolic model of an organism or community that the file does not name: 6 reactions and 2 genes.
The model file names no subsystems; reactions are grouped by the subsystem or pathway that their identifiers have in BiGG, VMH, KEGG or MetaCyc, so a group may be only a fragment of its pathway.

reaction | equation | compartment | EC | gene rule | PMID
Benzoate CoA ligase | ATP + Benzoate + Coenzyme A + 4 H+ -> AMP + Benzoyl-CoA + Diphosphate | cytosol | 6.2.1.25 | - | -
Benzoylsuccinyl-CoA thiolase | Coenzyme A + 4 H+ + O-Succinylbenzoyl-CoA <-> Benzoyl-CoA + Succinyl-CoA | cytosol | - | - | -
Succinyl:4-hydroxybenzoate CoA transferase | 4-Hydroxybenzoate + Succinyl-CoA <-> 4 hydroxybenoyl CoA + Succinate | cytosol | - | - | -
4-hydroxybenzoate--coenzyme A ligase | 4-Hydroxybenzoate + ATP + Coenzyme A -> 4 hydroxybenoyl CoA + AMP + Diphosphate | cytosol | 6.2.1.27 | - | -
Benzylsuccinate synthase | Fumarate + Toluene <-> Benzylsuccinate | cytosol | 4.1.99.11 | k141_33_36 | -
2-[hydroxy(phenyl)methyl]-succinyl-CoA dehydrogenase | (Hydroxymethylphenyl)succinyl-CoA + Nicotinamide adenine dinucleotide <-> H+ + Nicotinamide adenine dinucleotide - reduced + O-Succinylbenzoyl-CoA | cytosol | - | k141_85_18 | -

Genes: k141_33_36, k141_85_18

Subsystem: Aromatic Compound degradation